Methionine Metabolism in an organism or community that the file does not name
Subsystem of C_saccharolyticum (behzadk/ParaGEM), a genome-scale metabolic model of an organism or community that the file does not name. It holds 19 reactions and 15 genes.
The model file names no subsystems; reactions are grouped by the subsystem or pathway that their identifiers have in BiGG, VMH, KEGG or MetaCyc, so a group may be only a fragment of its pathway.

1. Homoserine O trans acetylase (HSERTA), EC 2.3.1.31
   Acetyl-CoA + L-Homoserine <-> CoA + O Acetyl L homoserine  (cytosol)
   Genes: ADL05463_1 or ADL05843_1

2. O acetylhomoserine  thiol  lyase (AHSERL2), EC 2.5.1.49
   Hydrogen sulfide + O Acetyl L homoserine -> Acetate + H+ + L-Homocysteine  (cytosol)
   Genes: ADL04304_1 or ADL05460_1 or ADL05463_1

3. Cystathionine beta synthase (CYSTS), EC 4.2.1.22
   L-Homocysteine + L-Serine -> L-Cystathionine + H2O  (cytosol)
   Genes: ADL05428_1

4. Cystathionine g lyase (CYSTGL), EC 4.4.1.1
   L-Cystathionine + H2O -> 2-Oxobutanoate + L-Cysteine + Ammonium  (cytosol)
   Genes: ADL03828_1 or ADL05460_1

5. Metb1 (METB1), EC 2.5.1.48
   L-Cysteine + O Acetyl L homoserine -> Acetate + L-Cystathionine + H+  (cytosol)
   Genes: ADL03828_1 or ADL05460_1

6. Cystathionine b-lyase (CYSTL), EC 4.4.1.8
   L-Cystathionine + H2O -> L-Homocysteine + Ammonium + Pyruvate  (cytosol)
   Genes: ADL03562_1 or ADL05459_1 or ADL05460_1

7. Methionine synthase (METS), EC 2.1.1.13
   5-Methyltetrahydrofolate + L-Homocysteine -> H+ + L-Methionine + 5,6,7,8-Tetrahydrofolate  (cytosol)
   Genes: ADL05021_1 or ADL05022_1

8. Methionine adenosyltransferase (METAT), EC 2.5.1.6
   ATP + H2O + L-Methionine -> S-Adenosyl-L-methionine + Phosphate + Diphosphate  (cytosol)
   Genes: ADL06490_1

9. Cytosine 5 methyltransferase (CYTOM), EC 2.1.1.37
   S-Adenosyl-L-methionine + Cytosine <-> S-Adenosyl-L-homocysteine + H+ + 5-Methylcytosine  (cytosol)
   Genes: ADL06069_1

10. S-adenosylhomocysteine nucleosidase (AHCYSNS), EC 3.2.2.9
   S-Adenosyl-L-homocysteine + H2O -> Adenine + S-Ribosyl-L-homocysteine  (cytosol)
   Genes: ADL02698_1

11. S-ribosylhomocysteine cleavage enzyme (RHCCE), EC 4.4.1.21
   S-Ribosyl-L-homocysteine -> 4,5-dihydroxy-2,3-pentanedione + L-Homocysteine  (cytosol)
   Genes: ADL06617_1

12. 4,5-dihydroxy-2,3-pentanedione cyclization (spontaneous) (DHPTDCs)
   4,5-dihydroxy-2,3-pentanedione -> H2O + 4-hydroxy-5-methyl-3(2H)-furanone  (cytosol)
   Genes: none (spontaneous)

13. Methionine g lyase (METGL), EC 4.4.1.11
   H2O + L-Methionine -> 2-Oxobutanoate + Ammonium + Methanethiol  (cytosol)
   Genes: ADL03828_1

14. O-succinylhomoserine lyase (L-cysteine) (SHSL1), EC 2.5.1.48
   L-Cysteine + O-Succinyl-L-homoserine -> L-Cystathionine + H+ + Succinate  (cytosol)
   Genes: ADL03828_1 or ADL05460_1

15. Homoserine O-succinyltransferase (HSST), EC 2.3.1.46
   L-Homoserine + Succinyl-CoA -> CoA + O-Succinyl-L-homoserine  (cytosol)
   Genes: ADL05843_1

16. O-succinylhomoserine lyase (H2S) (SHSL2r), EC 2.5.1.48
   Hydrogen sulfide + O-Succinyl-L-homoserine -> H+ + L-Homocysteine + Succinate  (cytosol)
   Genes: ADL03828_1 or ADL05460_1 or ADL05463_1

17. O succinylhomoserine lyase  elimination   reversible (SHSL4r), EC 4.2.99.9
   H2O + O-Succinyl-L-homoserine -> 2-Oxobutanoate + H+ + Ammonium + Succinate  (cytosol)
   Genes: ADL03828_1 or ADL05460_1

18. L-methionine-S-oxide reductase (METSOXR1), EC 1.8.4.14
   L-Methionine Sulfoxide + Reduced thioredoxin -> H2O + L-Methionine + Oxidized thioredoxin  (cytosol)
   Genes: ADL05192_1

19. L-methionine-R-sulfoxide reductase (METSOXR2), EC 1.8.4.14
   L-methionine-R-sulfoxide + Reduced thioredoxin -> H2O + L-Methionine + Oxidized thioredoxin  (cytosol)
   Genes: ADL05192_1